D-phenylglycine degradation in an organism or community that the file does not name
Subsystem of GCA_036503815.1 (dienerlab/2026_strain_course), a genome-scale metabolic model of an organism or community that the file does not name. It holds 7 reactions and 7 genes.

- H2O + NAD + p-Hydroxybenzaldehyde <=> 2 H+ + NADH + 4-Hydroxybenzoate in the cytosol. 4-hydroxybenzaldehyde:NAD+ oxidoreductase (EC 1.2.1.28), encoded by AP027764_1_1132 or AP027764_1_2454 or AP027764_1_2478 or AP027764_1_2542 or AP027764_1_3505. KEGG R01293; MetaNetX MNXR105209.
- H2O + NAD + Benzaldehyde <=> 2 H+ + NADH + Benzoate in the cytosol. Benzaldehyde:NAD+ oxidoreductase (EC 1.2.1.29), encoded by AP027764_1_1132 or AP027764_1_2346 or AP027764_1_2454 or AP027764_1_2478 or AP027764_1_2542 or AP027764_1_3505. KEGG R01419, R01486; MetaNetX MNXR96365.
- 2-Oxoglutarate + D-4-Hydroxyphenylglycine <=> L-Glutamate + 4-Hydroxybenzoylformate in the cytosol. D-4-Hydroxyphenylglycine:2-oxoglutarate aminotransferase (EC 2.6.1.72), encoded by AP027764_1_3662. KEGG R04234; MetaNetX MNXR108749.
- H2O + NADP + p-Tolualdehyde <=> 2 H+ + NADPH + Toluate in the cytosol. p-Methylbenzaldehyde:NADP+ oxidoreductase (EC 1.2.1.28), encoded by AP027764_1_2478. KEGG R05289; MetaNetX MNXR109459.
- H2O + NADP + o-Tolualdehyde <=> 2 H+ + NADPH + o-Toluate in the cytosol. rxn03934 (EC 1.2.1.28), encoded by AP027764_1_2478. KEGG R05663; MetaNetX MNXR109745.
- H2O + NADP + m-Tolualdehyde <=> 2 H+ + NADPH + m-toluate in the cytosol. rxn03935 (EC 1.2.1.28), encoded by AP027764_1_2478. KEGG R05664; MetaNetX MNXR109746.
- H2O + NAD + 3-Hydroxybenzaldehyde <=> 2 H+ + NADH + 3-Hydroxybenzoate in the cytosol. 3-hydroxybenzaldehyde:NAD+ oxidoreductase (EC 1.2.1.28), encoded by AP027764_1_1132 or AP027764_1_2454 or AP027764_1_2478 or AP027764_1_2542 or AP027764_1_3505. KEGG R07667; MetaNetX MNXR111262.